Nostoc-punctiforme (paromita98/RECONSTRUCTION-OF-GENOME-SCALE-METABOLIC-MODEL): 3PG-factor 420 biosynthesis
Organism: Nostoc punctiforme
3 reactions and 2 genes.

1. 4-hydroxyphenylpyruvate:5-amino-6-(D-ribitylamino)uracil 4-hydroxybenzyltransferase (rxn16233_c0), EC 2.5.1.147, 2.5.1.77, 4.3.1.32
   H2O + 4--1-D-Ribitylamino-5-aminouracil + 2 S-Adenosyl-L-methionine + p-hydroxyphenylpyruvate => 2 H+ + NH3 + 2 L-Methionine + Oxalate + 2 5'-Deoxyadenosine + 7,8-didemethyl-8-hydroxy-5-deazariboflavin  (cytosol)
   Genes: NC_010628_1_5945700_5946605 or NC_010628_1_7679815_7678706

2. rxn42355_c0, EC 2.5.1.147, 2.5.1.77, 4.3.1.32
   4--1-D-Ribitylamino-5-aminouracil + S-Adenosyl-L-methionine + L-Tyrosine => 2 H+ + L-Methionine + 5'-Deoxyadenosine + Iminoglycine + 1-({5-amino-5-[(4-hydroxyphenyl)methyl]-2,6-dioxo-1,2,5,6-tetrahydropyrimidin-4-yl}amino)-1-deoxy-D-ribitol  (cytosol)
   Genes: NC_010628_1_5945700_5946605 or NC_010628_1_7679815_7678706

3. rxn43368_c0, EC 2.5.1.147, 2.5.1.77, 4.3.1.32
   S-Adenosyl-L-methionine + 1-({5-amino-5-[(4-hydroxyphenyl)methyl]-2,6-dioxo-1,2,5,6-tetrahydropyrimidin-4-yl}amino)-1-deoxy-D-ribitol => NH3 + L-Methionine + 5'-Deoxyadenosine + 7,8-didemethyl-8-hydroxy-5-deazariboflavin  (cytosol)
   Genes: NC_010628_1_5945700_5946605 or NC_010628_1_7679815_7678706